One subsystem of Nocardia farcinica IFM 10152 (ModelSEED/ProjectNotebooks), a genome-scale metabolic model of Nocardia farcinica IFM 10152: 21 reactions and 30 genes.
The model file names no subsystems; reactions are grouped by the subsystem or pathway that their identifiers have in BiGG, VMH, KEGG or MetaCyc, so a group may be only a fragment of its pathway.

- 2-Oxoglutarate + L-Valine <=> 3-Methyl-2-oxobutanoate + L-Glutamate in the cytosol. L-Valine:2-oxoglutarate aminotransferase (EC 2.6.1.42, 2.6.1.6), encoded by peg_393 or peg_1713.
- 2-Oxoglutarate + L-Leucine <=> 4MOP + L-Glutamate in the cytosol. L-Leucine:2-oxoglutarate aminotransferase (EC 2.6.1.42, 2.6.1.6, 2.6.1.67), encoded by peg_393 or peg_1713.
- 2-Oxoglutarate + L-Isoleucine <=> 3MOP + L-Glutamate in the cytosol. L-Isoleucine:2-oxoglutarate aminotransferase (EC 2.6.1.42), encoded by peg_393 or peg_1713.
- 3MOP + H+ + TPP => CO2 + 2-Methyl-1-hydroxybutyl-TPP in the cytosol. rxn07434 (EC 1.2.4.4), encoded by peg_3492.
- Lipoamide + 2-Methyl-1-hydroxybutyl-TPP <=> TPP + S-(2-Methylbutanoyl)-dihydrolipoamide-E in the cytosol. rxn07435 (EC 1.2.4.4), encoded by peg_3492.
- Lipoamide + 3-Methyl-1-hydroxybutyl-TPP <=> TPP + S-(3-Methylbutanoyl)-dihydrolipoamide-E in the cytosol. rxn07433 (EC 1.2.4.4), encoded by peg_3492.
- H+ + TPP + 4MOP => CO2 + 3-Methyl-1-hydroxybutyl-TPP in the cytosol. rxn07432 (EC 1.2.4.4), encoded by peg_3492.
- Lipoamide + 2-Methyl-1-hydroxypropyl-TPP <=> S-(2-Methylpropionyl)-dihydrolipoamide + TPP in the cytosol. rxn07431 (EC 1.2.4.4), encoded by peg_3492.
- H+ + TPP + 3-Methyl-2-oxobutanoate => CO2 + 2-Methyl-1-hydroxypropyl-TPP in the cytosol. rxn07430 (EC 1.2.4.4), encoded by peg_3492.
- Dihydrolipoamide + Isobutyryl-CoA <=> S-(2-Methylpropionyl)-dihydrolipoamide + CoA in the cytosol. 2-methylpropanoyl-CoA:enzyme N6-(dihydrolipoyl)lysine (EC 2.3.1.168), encoded by peg_1706.
- Dihydrolipoamide + Isovaleryl-CoA <=> CoA + S-(3-Methylbutanoyl)-dihydrolipoamide-E in the cytosol. 3-methylbutanoyl-CoA:enzyme N6-(dihydrolipoyl)lysine (EC 2.3.1.168), encoded by peg_1706.
- Dihydrolipoamide + 2-Methylbutyryl-CoA <=> CoA + S-(2-Methylbutanoyl)-dihydrolipoamide-E in the cytosol. (S)-2-methylbutanoyl-CoA:enzyme N6-(dihydrolipoyl)lysine (EC 2.3.1.168), encoded by peg_1706.
- NAD + 2-methyl-3-hydroxy-butyryl-CoA <=> H+ + 2-Methylacetoacetyl-CoA + NADH in the cytosol. (2S,3S)-3-hydroxy-2-methylbutanoyl-CoA:NAD+ oxidoreductase (EC 1.1.1.178, 1.1.1.35), encoded by peg_5024.
- Acetyl-CoA + Propionyl-CoA <=> CoA + 2-Methylacetoacetyl-CoA in the cytosol. Propanoyl-CoA:acetyl-CoA C-acyltransferase (EC 2.3.1.16, 2.3.1.9), encoded by peg_1110 or peg_3333 or peg_5248 or peg_3435 or peg_4176 or peg_4431 or peg_548 or peg_356 or peg_5328 or peg_4649.
- 2-methyl-3-hydroxy-butyryl-CoA <=> Tiglyl-CoA + H2O in the cytosol. (2S,3S)-3-Hydroxy-2-methylbutanoyl-CoA hydro-liase (EC 4.2.1.17), encoded by peg_1000 or peg_2881 or peg_723 or peg_4508 or peg_2925 or peg_357.
- H2O + Methacrylyl-CoA <=> (S)-3-Hydroxyisobutyryl-CoA in the cytosol. (S)-3-Hydroxyisobutyryl-CoA hydro-lyase (EC 4.2.1.17), encoded by peg_1000 or peg_2881 or peg_1075 or peg_723 or peg_4508 or peg_2925.
- H2O + (S)-3-Hydroxyisobutyryl-CoA => H+ + CoA + 3-Hydroxyisobutyrate in the cytosol. (S)-3-Hydroxyisobutyryl-CoA hydrolase (EC 3.1.2.4), encoded by peg_1073.
- (R)-2-Methyl-3-oxopropanoyl-CoA_C25H36N7O19P3S <=> Succinyl-CoA in the cytosol. (R)-2-Methyl-3-oxopropanoyl-CoA CoA-carbonylmutase (EC 5.4.99.2), encoded by peg_3386 or peg_1070.
- Isovaleryl-CoA + FAD <=> Dimethylacryloyl-CoA + FADH2 in the cytosol. 3-Methylbutanoyl-CoA:(acceptor) 2,3-oxidoreductase (EC 1.3.8.4, 1.3.99.10, 1.3.99.3), encoded by peg_4840.
- H2CO3 + ATP + Dimethylacryloyl-CoA <=> ADP + Phosphate + H+ + 3-Methylglutaconyl-CoA in the cytosol. 3-Methylcrotonoyl-CoA:carbon-dioxide ligase (ADP-forming) (EC 6.4.1.4), encoded by peg_5123 or peg_4838 or peg_4839.
- HMG-CoA <=> H2O + 3-Methylglutaconyl-CoA in the cytosol. (S)-3-Hydroxy-3-methylglutaryl-CoA hydro-lyase (EC 4.2.1.18), encoded by peg_5121.

Subsystem: Valine, leucine and isoleucine degradation